Path2Models BMID000000141804: Ubiquinone and other terpenoid-quinone biosynthesis
Organism: Sulfurimonas autotrophica (strain ATCC BAA-671 / DSM 16294 / JCM 11897 / OK10)
13 reactions and 8 genes.
The model assigns no subsystems; reactions are grouped by the KEGG pathway of their KEGG reaction, so a group may be only a fragment of its pathway. Arrows are two-way because the pipeline did not curate directions.

reaction | equation | compartment | EC | gene rule | PMID
MNXR59754_i: 4-hydroxy-3-polyprenylbenzoate carboxy-lyase | H(+) + 4-Hydroxy-3-polyprenylbenzoate <=> CO(2) + 2-Polyprenylphenol | intracellular | 4.1.1.- | Saut_0910 or Saut_1102 | -
MNXR3978_i: 3-octaprenyl-4-hydroxybenzoate carboxy-lyase | H(+) + 4-hydroxy-3-octaprenylbenzoate <=> CO(2) + 2-octaprenylphenol | intracellular | 4.1.1.- | Saut_0910 or Saut_1102 or MetaCyc_GH0V_940_MONOMER or MetaCyc_GH0V_1135_MONOMER | -
MNXR15867_i: R04987 | 3-(all-trans-octaprenyl)benzene-1,2-diol + H2O + NADP(+) <=> H(+) + 2-octaprenylphenol + dioxygen + NADPH | intracellular | 1.14.13.- | - | -
MNXR60302_i: R06859 | H(+) + Phylloquinone + S-adenosyl-L-homocysteine <=> S-adenosyl-L-methionine + demethylphylloquinone | intracellular | 2.1.1.163 | Saut_0705 | -
MNXR59755_i: S-adenosyl-L-methione:demethylmenaquinone methyltransferase | H(+) + S-adenosyl-L-homocysteine + Menaquinone <=> S-adenosyl-L-methionine + 2-Demethylmenaquinone | intracellular | 2.1.1.163 | Saut_0705 | -
MNXR60917_i: R08774 | S-adenosyl-L-homocysteine + 2-Polyprenyl-3-methyl-6-methoxy-1,4-benzoquinone <=> S-adenosyl-L-methionine + 2-Polyprenyl-6-methoxy-1,4-benzoquinone | intracellular | 2.1.1.201 | Saut_0705 | -
MNXR56039_i: methyltransferase | H(+) + S-adenosyl-L-homocysteine + 2-Octaprenyl-3-methyl-6-methoxy-1,4-benzoquinone <=> S-adenosyl-L-methionine + 6-methoxy-2-octaprenyl-1,4-benzoquinone | intracellular | 2.1.1.163, 2.1.1.201 | Saut_0705 | -
MNXR3953_i: S-adenosyl-L-methionine:3-(all-trans-octaprenyl)benzene-1,2-diol 2-O-methyltransferase | H(+) + 2-methoxy-6-(all-trans-octaprenyl)phenol + S-adenosyl-L-homocysteine <=> S-adenosyl-L-methionine + 3-(all-trans-octaprenyl)benzene-1,2-diol | intracellular | 2.1.1.222, 2.1.1.64 | - | -
MNXR32524_i: L-tyrosine:2-oxoglutarate aminotransferase | 2-oxoglutarate + L-tyrosine zwitterion <=> 3-(4-hydroxyphenyl)pyruvate + L-glutamate | intracellular | 2.6.1.1, 2.6.1.5, 2.6.1.57, 2.6.1.9 | Saut_1095 or Saut_1648 | -
MNXR59756_i: Polyisopentenylpyrolinate:4-hydroxybenzoate nonaprenyltransferase | H(+) + diphosphate(3-) + 4-Hydroxy-3-polyprenylbenzoate <=> 4-hydroxybenzoate + all-trans-Polyprenyl diphosphate | intracellular | 2.5.1.-, 2.5.1.39 | Saut_0387 | -
MNXR55621_i: all-trans-octaprenyl-diphosphate:4-hydroxybenzoate 3-octaprenyltransferase | 4-hydroxybenzoate + all-trans-Octaprenyl diphosphate <=> diphosphate(3-) + 4-hydroxy-3-octaprenylbenzoate | intracellular | 2.5.1.-, 2.5.1.39 | Saut_0387 | -
MNXR59898_i: R05616 | all-trans-Hexaprenyl diphosphate + 4-hydroxybenzoate <=> diphosphate(3-) + 3-hexaprenyl-4-hydroxybenzoate | intracellular | 2.5.1.-, 2.5.1.39 | - | -
MNXR58354_i: solanesyl-diphosphate:4-hydroxybenzoate nonaprenyltransferase | H(+) + diphosphate(3-) + nonaprenyl-4-hydroxybenzoate <=> 4-hydroxybenzoate + Solanesyl diphosphate | intracellular | 2.5.1.39 | - | -

Genes: Saut_0910, Saut_1102, MetaCyc_GH0V_940_MONOMER, MetaCyc_GH0V_1135_MONOMER, Saut_0387, Saut_0705, Saut_1095, Saut_1648